# Cardiolipin Biosynthesis CL(15:0/i-15:0/i-15:0/18:0) (SMP0223013)

Organism: Homo sapiens
Category: Metabolite Pathway / Metabolic

## Description
Cardiolipin (CL) is an important component of the inner mitochondrial membrane where it constitutes about 20% of the total lipid composition. It is essential for the optimal function of numerous enzymes that are involved in mitochondrial energy metabolism (Wikipedia). Cardiolipin biosynthesis occurs mainly in the mitochondria, but there also exists an alternative synthesis route for CDP-diacylglycerol that takes place in the endoplasmic reticulum. This second route may supplement this pathway. All membrane-localized enzymes are coloured dark green in the image. First, dihydroxyacetone phosphate (or glycerone phosphate) from glycolysis is used by the cytosolic enzyme glycerol-3-phosphate dehydrogenase [NAD(+)] to synthesize sn-glycerol 3-phosphate. Second, the mitochondrial outer membrane enzyme glycerol-3-phosphate acyltransferase esterifies an acyl-group to the sn-1 position of sn-glycerol 3-phosphate to form 1-acyl-sn-glycerol 3-phosphate (lysophosphatidic acid or LPA). Third, the enzyme 1-acyl-sn-glycerol-3-phosphate acyltransferase converts LPA into phosphatidic acid (PA or 1,2-diacyl-sn-glycerol 3-phosphate) by esterifying an acyl-group to the sn-2 position of the glycerol backbone. PA is then transferred to the inner mitochondrial membrane to continue cardiolipin synthesis. Fourth, magnesium-dependent phosphatidate cytidylyltransferase catalyzes the conversion of PA into CDP-diacylglycerol. Fifth, CDP-diacylglycerol--glycerol-3-phosphate 3-phosphatidyltransferase synthesizes phosphatidylglycerophosphate (PGP). Sixth, phosphatidylglycerophosphatase and protein-tyrosine phosphatase dephosphorylates PGP to form phosphatidylglycerol (PG). Last, cardiolipin synthase catalyzes the synthesis of cardiolipin by transferring a phosphatidyl group from a second CDP-diacylglycerol to PG. It requires a divalent metal cation cofactor.

## Reactions among these elements
1. Dihydroxyacetone phosphate + NADH => Glycerol 3-phosphate + NAD; catalysed by Glycerol-3-phosphate dehydrogenase [NAD(+)], cytoplasmic (GPD1)
2. CDP-DG(15:0/15:0) + Glycerol 3-phosphate => PGP(15:0/15:0) + Cytidine monophosphate; catalysed by CDP-diacylglycerol--glycerol-3-phosphate 3-phosphatidyltransferase, mitochondrial

## Proteins
Glycerol-3-phosphate dehydrogenase [NAD(+)], cytoplasmic (GPD1, P21695); 1-Acyl-sn-glycerol-3-phosphate acyltransferase epsilon (AGPAT5, Q9NUQ2); Phosphatidate cytidylyltransferase 2 (CDS2, O95674); CDP-diacylglycerol--glycerol-3-phosphate 3-phosphatidyltransferase, mitochondrial (PGS1, Q32NB8); Phosphatidylglycerophosphatase and protein-tyrosine phosphatase 1 (PTPMT1, Q8WUK0); Cardiolipin synthase (CRLS1, Q9UJA2); Glycerol-3-phosphate acyltransferase

## Genes in the diagram
GPAM

## Metabolites
CDP-DG(15:0/15:0); Coenzyme A; Cytidine monophosphate; Cytidine triphosphate; Dihydroxyacetone phosphate; Glycerol 3-phosphate; Hydrogen Ion; LysoPA(15:0/0:0); NAD; NADH; Oleoyl-CoA; PA(15:0/15:0); PG(16:0/16:0); PGP(15:0/15:0); Phosphate; Pyrophosphate; Tetradecanoyl-CoA ; Water

## References
PMID 16678169, PMID 21173190, PMID 22409430, PMID 18238778, PMID 24549054, PMID 7772607, PMID 14702039, PMID 17974005